29394.120 (emmamglass/ProbioticsAndWomensHealth): Porphyrin and chlorophyll metabolism
Organism: Dolosigranulum pigrum
7 reactions and 9 genes.
The model file names no subsystems; reactions are grouped by the subsystem or pathway that their identifiers have in BiGG, VMH, KEGG or MetaCyc, so a group may be only a fragment of its pathway.
Identifiers like fpr:FP2_02770 are KEGG genes, often of other species, which seem to stand in for this genome's matching genes.

1. S-Adenosyl-L-Methionine:Cobalt-Precorrin-5B (C1)-Methyltransferase (rxn07587_c), EC 2.1.1.195
   Cobalt-precorrin 5B + S-Adenosyl-L-methionine ⇌ Cobalt-precorrin 6 + S-Adenosyl-homocysteine + H+  (cytosol)
   Genes: fpr:FP2_02770 or fpra:CG447_11805 or pth:PTH_0951

2. rxn04413 (rxn04413_c), EC 2.7.1.156
   Adenosyl cobinamide + GTP ⇌ Adenosyl cobinamide phosphate + GDP + H+  (cytosol)
   Genes: adg:Adeg_1704

3. Adenosyl cobinamide phosphate guanyltransferase (rxn03537_c), EC 2.7.7.62
   GTP + Adenosyl cobinamide phosphate ⇌ Adenosylcobinamide-GDP + PPi  (cytosol)
   Genes: adg:Adeg_1704

4. Adenosyl cobinamide kinase (rxn03536_c), EC 2.7.1.156
   Adenosyl cobinamide + ATP ⇌ Adenosyl cobinamide phosphate + ADP + H+  (cytosol)
   Genes: adg:Adeg_1704

5. CobT (rxn38087_c), EC 2.4.2.21
   Dimethylbenzimidazole + Nicotinate ribonucleotide ⇌ Niacin + alpha-Ribazole 5'-phosphate + H+  (cytosol)
   Genes: bpsa:BBU_1201 or bpl:BURPS1106A_1037

6. alpha-ribazole 5-phosphate phosphatase (rxn03150_c), EC 3.1.3.73
   H2O + alpha-Ribazole 5'-phosphate → alpha-Ribazole + Phosphate  (cytosol)
   Genes: thep:DYI95_010310

7. Anaerobic Cobalt Chelatase (rxn37661_c), EC 4.99.1.3
   Co2+ + Sirohydrochlorin ⇌ Cobalt-precorrin 2 + 2 H+  (cytosol)
   Genes: lgo:JCM16774_2166 or kal:KALB_1452

Genes: fpr:FP2_02770, fpra:CG447_11805, pth:PTH_0951, adg:Adeg_1704, bpsa:BBU_1201, bpl:BURPS1106A_1037, lgo:JCM16774_2166, kal:KALB_1452, thep:DYI95_010310